One subsystem of filtered-Reactions.tbl (DriesClose/Validation-PaRMMoSaHN), a genome-scale metabolic model of an organism or community that the file does not name: 4 reactions and 1 gene.

reaction | equation | compartment | EC | gene rule | PMID
3beta-hydroxycholanate 3-dehydrogenase (NAD+) forming isoLCA | NAD + Isolithocholate ⇌ H+ + NADH + 3-Oxo-5beta-cholanate | cytosol | 1.1.1.357 | BPNJPA_13370 | -
3beta-hydroxycholanate 3-dehydrogenase (NADP+) forming isoLCA | NADP + Isolithocholate ⇌ H+ + NADPH + 3-Oxo-5beta-cholanate | cytosol | 1.1.1.357 | BPNJPA_13370 | -
3beta-hydroxycholanate 3-dehydrogenase (NAD+) forming isoDCA | NAD + 3beta,12alpha-dihydroxy-5beta-cholan-24-oate ⇌ H+ + NADH + (5beta,12alpha)-12-hydroxy-3-oxocholan-24-oate | cytosol | 1.1.1.357 | BPNJPA_13370 | -
3beta-hydroxycholanate 3-dehydrogenase (NADP+) forming isoDCA | NADP + 3beta,12alpha-dihydroxy-5beta-cholan-24-oate ⇌ H+ + NADPH + (5beta,12alpha)-12-hydroxy-3-oxocholan-24-oate | cytosol | 1.1.1.357 | BPNJPA_13370 | -

Subsystem: brassinolide biosynthesis II